Starch and sucrose metabolism in Campylobacter hyointestinalis subsp. hyointestinalis LMG 9260
Subsystem of 1031746.3 (emmamglass/PATHGENN), a genome-scale metabolic model of Campylobacter hyointestinalis subsp. hyointestinalis LMG 9260. It holds 5 reactions and 5 genes.
The model file names no subsystems; reactions are grouped by the subsystem or pathway that their identifiers have in BiGG, VMH, KEGG or MetaCyc, so a group may be only a fragment of its pathway.
Identifiers like deo:CAY53_10930 are KEGG genes, often of other species, which seem to stand in for this genome's matching genes.

reaction | equation | compartment | EC | gene rule | PMID
rxn38824_c: UDP glucuronic epimerase | UDPglucuronate <-> UDPgalacturonate | cytosol | 5.1.3.6 | deo:CAY53_10930 or chyo:CHH_0366 | -
rxn01967_c: beta-D-Glucose 1-phosphate 1,6-phosphomutase | beta-D-Glucose 1-phosphate <-> beta-D-Glucose 6-phosphate | cytosol | 5.4.2.6 | dds:Ddes_2045 | -
rxn00702_c: Ctp:Alpha-D-Glucose-1-Phosphate Cytidylyltransferase | CTP + Glucose-1-phosphate <-> CDP-glucose + PPi | cytosol | 2.7.7.33 | chyo:CHH_0049 | -
rxn15075_c: Maltose-6'-phosphate 6-phosphoglucohydrolase | maltose-6-phosphate + H2O <-> ALPHA-D-GLUCOSE + 6-O-phosphonato-alpha-D-glucopyranose | cytosol | 3.2.1.122 | elp:P12B_c3817 | -
rxn15073_c: Alpha,Alpha-Trehalose-6-Phosphate Phosphoglucohydrolase | Trehalose 6-phosphate + H2O <-> ALPHA-D-GLUCOSE + 6-O-phosphonato-alpha-D-glucopyranose | cytosol | 3.2.1.122 | elp:P12B_c3817 | -